Pathway: Methane metabolism - Aneurinibacillus sp. Ricciae_BoGa-3
KEGG pathway aneu00680
Organism: Aneurinibacillus sp. Ricciae_BoGa-3 (Prokaryotes > Bacteria > Bacilli > Aneurinibacillus)
Derived from the reference map by orthology, which does not show that the pathway is active here.
Only part of this genome's gene assignments is listed here.
Class: Metabolism > Energy metabolism

[Formaldehyde assimilation, ribulose monophosphate pathway (module M00345, complete in this genome)]
1) D-Ribulose 5-phosphate + Formaldehyde <=> D-arabino-Hex-3-ulose 6-phosphate (R05338, EC 4.1.2.43). Catalysed by 3-hexulose-6-phosphate synthase: hxlA (PP175_13575).
2) D-arabino-Hex-3-ulose 6-phosphate <=> D-Fructose 6-phosphate (R05339, EC 5.3.1.27). Catalysed by 6-phospho-3-hexuloisomerase: hxlB (PP175_13580).
3) D-Fructose 6-phosphate => D-Fructose 1,6-bisphosphate. ATP + D-Fructose 6-phosphate <=> ADP + D-Fructose 1,6-bisphosphate (R00756, EC 2.7.1.11). Catalysed by 6-phosphofructokinase 1: pfkA (PP175_08090).
4) D-Fructose 1,6-bisphosphate <=> D-Glyceraldehyde 3-phosphate. D-Fructose 1,6-bisphosphate <=> Glycerone phosphate + D-Glyceraldehyde 3-phosphate (R01068, EC 4.1.2.13). Catalysed by fructose-bisphosphate aldolase, class II: fba (PP175_24340).

[Serine biosynthesis, glycerate-3P => serine (module M00020, partly present)]
1) 3-Phospho-D-glycerate => 3-Phosphonooxypyruvate. 3-Phospho-D-glycerate + NAD+ <=> 3-Phosphonooxypyruvate + NADH + H+ (R01513, EC 1.1.1.95). Catalysed by D-3-phosphoglycerate dehydrogenase / 2-oxoglutarate reductase: PP175_17795.
2) 3-Phosphonooxypyruvate => O-Phospho-L-serine. O-Phospho-L-serine + 2-Oxoglutarate <=> 3-Phosphonooxypyruvate + L-Glutamate (R04173, EC 2.6.1.52). Catalysed by phosphoserine aminotransferase: serC (PP175_09950).
3) O-Phospho-L-serine => L-Serine. Reaction R00582.

[Further reactions]
2-Phospho-D-glycerate <=> Phosphoenolpyruvate. 2-Phospho-D-glycerate <=> Phosphoenolpyruvate + H2O (R00658, EC 4.2.1.11). Catalysed by enolase 1/2/3: eno (PP175_22890).
Oxaloacetate => (S)-Malate. (S)-Malate + NAD+ <=> Oxaloacetate + NADH + H+ (R00342, EC 1.1.1.37). Catalysed by malate dehydrogenase: mdh (PP175_06095), mdh (PP175_14215).
(2R)-O-Phospho-3-sulfolactate => (2R)-3-Sulfolactate. (2R)-O-Phospho-3-sulfolactate + H2O <=> (2R)-3-Sulfolactate + Orthophosphate (R05789, EC 3.1.3.71). Catalysed by 2-phosphosulfolactate phosphatase: PP175_24480.
(2R)-3-Sulfolactate => 3-Sulfopyruvate. (2R)-3-Sulfolactate + NAD+ <=> 3-Sulfopyruvate + NADH + H+ (R07136, EC 1.1.1.37). Catalysed by malate dehydrogenase: mdh.
D-Fructose 1,6-bisphosphate => D-Fructose 6-phosphate. D-Fructose 1,6-bisphosphate + H2O <=> D-Fructose 6-phosphate + Orthophosphate (R00762, EC 3.1.3.11). Catalysed by fructose-1,6-bisphosphatase II: glpX (PP175_07595), glpX (PP175_24325).
2-Phospho-D-glycerate <=> 3-Phospho-D-glycerate (R01518, EC 5.4.2.12). Catalysed by 2,3-bisphosphoglycerate-independent phosphoglycerate mutase: gpmI (PP175_22895).
Formate => CO2. Formate + NAD+ <=> H+ + CO2 + NADH (R00519, EC 1.17.1.9). Catalysed by formate dehydrogenase major subunit: fdhF (PP175_04725), fdhF (PP175_05865).

[Modules complete in this genome]
Formaldehyde assimilation, ribulose monophosphate pathway (M00345)
